One subsystem of bin_35_metaspades (gzampieri/coco_paper), a genome-scale metabolic model of an organism or community that the file does not name: 3 reactions and 6 genes.
The model file names no subsystems; reactions are grouped by the subsystem or pathway that their identifiers have in BiGG, VMH, KEGG or MetaCyc, so a group may be only a fragment of its pathway.

reaction | equation | compartment | EC | gene rule | PMID
Glycine-cleavage complex | Glycine + H+ + Lipoylprotein => CO2 + S Aminomethyldihydrolipoylprotein | cytosol | 1.4.4.2 | bin_35_metaspades__2_303 or bin_35_metaspades__4_74 or (bin_35_metaspades__2_303 and bin_35_metaspades__2_304 and bin_35_metaspades__3_83) or (bin_35_metaspades__2_302 and bin_35_metaspades__2_303 and bin_35_metaspades__2_304 and bin_35_metaspades__3_83) | -
Dihydrolipoamide dehydrogenase | NAD+ + Dihydrolipoyl carrier protein LarG => H+ + NADH + Lipoyl carrier protein LarG | cytosol | - | bin_35_metaspades__2_302 or (bin_35_metaspades__2_302 and bin_35_metaspades__2_305) | -
2-Oxobutanoate dehydrogenase, cytosolic | 2-Oxobutanoate + CoA + NAD+ => CO2 + NADH + Propanoyl-CoA | cytosol | - | bin_35_metaspades__2_305 | -

Genes: bin_35_metaspades__2_303, bin_35_metaspades__4_74, bin_35_metaspades__2_304, bin_35_metaspades__3_83, bin_35_metaspades__2_302, bin_35_metaspades__2_305

Subsystem: Glycine, serine and threonine metabolism